Purine metabolism in an organism or community that the file does not name
Subsystem of Model Exported from COBRA Toolbox (emilpaulitz/PCM), a genome-scale metabolic model of an organism or community that the file does not name. It holds 56 reactions and 25 genes.

reaction | equation | compartment | EC | gene rule | PMID
R04559_EXP_1: 1-(5'-phosphoribosyl)-5-amino-4-(N-succinocarboxamide)-imidazole AMP-lyase | (2S)-2-[5-amino-1-(5-O-phosphonato-beta-D-ribosyl)imidazole-4-carboxamido]succinate + 1.83548 prot_G00000 -> 5-amino-1-(5-phospho-D-ribosyl)imidazole-4-carboxamide + Fumarate | chloroplast | 4.3.2.2 | ATShahdara_1G41430 | -
R04559_EXP_2: 1-(5'-phosphoribosyl)-5-amino-4-(N-succinocarboxamide)-imidazole AMP-lyase | (2S)-2-[5-amino-1-(5-O-phosphonato-beta-D-ribosyl)imidazole-4-carboxamido]succinate + 1.85419 prot_G01120 -> 5-amino-1-(5-phospho-D-ribosyl)imidazole-4-carboxamide + Fumarate | chloroplast | 4.3.2.2 | ATShahdara_4G25640 | -
IMPAL_h: IMP_L-Aspartate ligase | Aspartate + Inosine 5-Monophosphate + Guanosine triphosphate + 2.22742 prot_G00795 -> Orthophosphate + 2 H+, proton + adenylo-succinate + Guanosine diphosphate | chloroplast | 6.3.4.4 | ATShahdara_3G53200 | -
R00181: AMP aminohydrolase | Adenosine 5-monophosphate + H2O, water + H+, proton + 0.447731 prot_standard -> Inosine 5-Monophosphate + Ammonia | chloroplast | 3.5.4.17, 3.5.4.6 | - | -
R01127: IMP 1,2-hydrolase (decyclizing) | H2O, water + Inosine 5-Monophosphate + 1.74961 prot_G00547 -> 5-Formamidoimidazole-4-carboxamide ribotide | chloroplast | 3.5.4.10 | ATShahdara_2G33290 | -
R01127_REV: IMP 1,2-hydrolase (decyclizing) (reversible) | 5-Formamidoimidazole-4-carboxamide ribotide + 1.74961 prot_G00547 -> H2O, water + Inosine 5-Monophosphate | chloroplast | 3.5.4.10 | ATShahdara_2G33290 | -
R00087: ATP pyrophosphohydrolase | H2O, water + Adenosine 5-triphosphate + 0.447731 prot_standard -> Adenosine 5-monophosphate + Diphosphate, Pyrophosphate + H+, proton | chloroplast | 3.1.4.1, 3.6.1.8, 3.6.1.9 | - | -
R00127: ATP:AMP phosphotransferase | Adenosine 5-monophosphate + Adenosine 5-triphosphate + 0.0174127 prot_G01303 -> 2 Adenosine 5-diphosphate | chloroplast | 2.7.4.3 | ATShahdara_5G35590 | -
R00127_REV: ATP:AMP phosphotransferase (reversible) | 2 Adenosine 5-diphosphate + 0.0174127 prot_G01303 -> Adenosine 5-monophosphate + Adenosine 5-triphosphate | chloroplast | 2.7.4.3 | ATShahdara_5G35590 | -
R00183: adenosine 5'-monophosphate phosphohydrolase | Adenosine 5-monophosphate + H2O, water + 0.447731 prot_standard -> Orthophosphate + Adenosine | chloroplast | 3.1.3.5 | - | -
R00185: ATP:adenosine 5'-phosphotransferase | Adenosine 5-triphosphate + Adenosine + 0.447731 prot_standard -> Adenosine 5-monophosphate + Adenosine 5-diphosphate + H+, proton | chloroplast | 2.7.1.20 | - | -
R00190: AMP:diphosphate phospho-D-ribosyltransferase | Adenosine 5-monophosphate + Diphosphate, Pyrophosphate + 0.0271564 prot_P31166 -> Adenine + 5-Phosphoribosyl 1-pyrophosphate | chloroplast | 2.4.2.7 | At1g27450 | -
R00190_REV: AMP:diphosphate phospho-D-ribosyltransferase (reversible) | Adenine + 5-Phosphoribosyl 1-pyrophosphate + 0.785876 prot_P31166 -> Adenosine 5-monophosphate + Diphosphate, Pyrophosphate | chloroplast | 2.4.2.7 | At1g27450 | -
R00336_REV: guanosine-3',5'-bis(diphosphate) 3'-diphosphohydrolase (reversible) | Diphosphate, Pyrophosphate + H+, proton + Guanosine diphosphate + 0.447731 prot_standard -> H2O, water + Guanosine 3',5'-bis(diphosphate) | chloroplast | 3.1.7.2 | - | -
R00335: GTP phosphohydrolase | H2O, water + Guanosine triphosphate + 0.447731 prot_standard -> Orthophosphate + H+, proton + Guanosine diphosphate | chloroplast | 3.6.1.5, 3.6.5.1, 3.6.5.2, 3.6.5.3 | - | -
R00332_REV: ATP:GMP phosphotransferase (reversible) | Adenosine 5-diphosphate + 2 H+, proton + Guanosine diphosphate + 0.126103 prot_Q94JM2 -> Adenosine 5-triphosphate + GMP | chloroplast | 2.7.4.8 | At3g06200 | -
R00330: ATP:GDP phosphotransferase | Adenosine 5-triphosphate + Guanosine diphosphate + 0.00284732 prot_G01411 -> Adenosine 5-diphosphate + Guanosine triphosphate | chloroplast | 2.7.4.6 | ATShahdara_5G61810 | -
R00722_REV: ATP:IDP phosphotransferase (reversible) | Adenosine 5-diphosphate + ITP + 0.00284732 prot_G01411 -> Adenosine 5-triphosphate + H+, proton + IDP | chloroplast | 2.7.4.6 | ATShahdara_5G61810 | -
R00332: ATP:GMP phosphotransferase | Adenosine 5-triphosphate + GMP + 0.126103 prot_Q94JM2 -> Adenosine 5-diphosphate + 2 H+, proton + Guanosine diphosphate | chloroplast | 2.7.4.8 | At3g06200 | -
R02017: 2'-deoxyadenosine 5'-diphosphate:oxidized-thioredoxin 2'-oxidoreductase | Adenosine 5-diphosphate + Thioredoxin + 0.447731 prot_standard -> H2O, water + dADP + Thioredoxin disulfide | chloroplast | 1.17.4.1 | - | -
R00336: guanosine-3',5'-bis(diphosphate) 3'-diphosphohydrolase | H2O, water + Guanosine 3',5'-bis(diphosphate) + 0.447731 prot_standard -> Diphosphate, Pyrophosphate + H+, proton + Guanosine diphosphate | chloroplast | 3.1.7.2 | - | -
R01072_EXP_1: 5-phosphoribosylamine:diphosphate phospho-alpha-D-ribosyltransferase (glutamate-amidating) | Diphosphate, Pyrophosphate + Glutamate + 5-phospho-beta-D-ribosylaminium + 0.00689183 prot_G00437 -> H2O, water + Glutamine + 5-Phosphoribosyl 1-pyrophosphate | chloroplast | 2.4.2.14 | ATShahdara_2G16260 | -
R01054_EXP_1: ADP-ribose ribophosphohydrolase | H2O, water + ADP-ribose + 71.2824 prot_P93740 -> Adenosine 5-monophosphate + 4 H+, proton + D-Ribose 5-phosphate | chloroplast | 3.6.1.13, 3.6.1.21, 3.6.1.53 | At2g42070 | -
R00509_EXP_1: ATP:adenylylsulfate 3'-phosphotransferase | Adenosine 5-triphosphate + 3 H+, proton + Adenosine 5-phosphosulfate + 0.165483 prot_Q43295 -> Adenosine 5-diphosphate + 3'-Phosphoadenylyl sulfate | chloroplast | 2.7.1.25 | At2g14750 | -
R00509_EXP_2: ATP:adenylylsulfate 3'-phosphotransferase | Adenosine 5-triphosphate + 3 H+, proton + Adenosine 5-phosphosulfate + 0.17765 prot_O49196 -> Adenosine 5-diphosphate + 3'-Phosphoadenylyl sulfate | chloroplast | 2.7.1.25 | At4g39940 | -
R00509_EXP_3: ATP:adenylylsulfate 3'-phosphotransferase | Adenosine 5-triphosphate + 3 H+, proton + Adenosine 5-phosphosulfate + 0.18925 prot_Q84JF0 -> Adenosine 5-diphosphate + 3'-Phosphoadenylyl sulfate | chloroplast | 2.7.1.25 | At5g67520 | -
R00722: ATP:IDP phosphotransferase | Adenosine 5-triphosphate + H+, proton + IDP + 0.00284732 prot_G01411 -> Adenosine 5-diphosphate + ITP | chloroplast | 2.7.4.6 | ATShahdara_5G61810 | -
R01057_REV: D-Ribose 1,5-phosphomutase (reversible) | 2 H+, proton + D-Ribose 5-phosphate + 0.0474518 prot_Q9SCY0 -> alpha-D-Ribose 1-phosphate | chloroplast | 5.4.2.2 | At5g51820 | -
R01057: D-Ribose 1,5-phosphomutase | alpha-D-Ribose 1-phosphate + 0.0474518 prot_Q9SCY0 -> 2 H+, proton + D-Ribose 5-phosphate | chloroplast | 5.4.2.2 | At5g51820 | -
R01130: IMP:NAD+ oxidoreductase | H2O, water + H+, proton + Inosine 5-Monophosphate + NAD+ + 0.447731 prot_standard -> NADH + Xanthosine 5'-phosphate | chloroplast | 1.1.1.205 | - | -
R01130_REV: IMP:NAD+ oxidoreductase (reversible) | NADH + Xanthosine 5'-phosphate + 0.447731 prot_standard -> H2O, water + H+, proton + Inosine 5-Monophosphate + NAD+ | chloroplast | 1.1.1.205 | - | -
R01054_EXP_2: ADP-ribose ribophosphohydrolase | H2O, water + ADP-ribose + 79.2917 prot_Q9SZ63 -> Adenosine 5-monophosphate + 4 H+, proton + D-Ribose 5-phosphate | chloroplast | 3.6.1.13, 3.6.1.21, 3.6.1.53 | At4g11980 | -
R01228: ATP:guanosine 5'-phosphotransferase | Adenosine 5-triphosphate + H+, proton + Guanosine + 0.447731 prot_standard -> Adenosine 5-diphosphate + GMP | chloroplast | 2.7.1.73 | - | -
R01227: guanosine 5'-monophosphate phosphohydrolase | H2O, water + GMP + 0.447731 prot_standard -> Orthophosphate + 2 H+, proton + Guanosine | chloroplast | 3.1.3.5 | - | -
R01857_EXP_1: ATP:dGDP phosphotransferase | Adenosine 5-triphosphate + H+, proton + dGDP + 0.00342846 prot_O49203 -> Adenosine 5-diphosphate + dGTP | chloroplast | 2.7.4.6 | At4g11010 | -
R01857_EXP_2: ATP:dGDP phosphotransferase | Adenosine 5-triphosphate + H+, proton + dGDP + 0.00343365 prot_Q8LAH8 -> Adenosine 5-diphosphate + dGTP | chloroplast | 2.7.4.6 | At4g23900 | -
R01857_EXP_3: ATP:dGDP phosphotransferase | Adenosine 5-triphosphate + H+, proton + dGDP + 0.00340394 prot_O64903 -> Adenosine 5-diphosphate + dGTP | chloroplast | 2.7.4.6 | At5g63310 | -
R02019: 2'-deoxyguanosine 5'-diphosphate:oxidized-thioredoxin 2'-oxidoreductase | 3 H+, proton + Thioredoxin + Guanosine diphosphate + 0.447731 prot_standard -> H2O, water + Thioredoxin disulfide + dGDP | chloroplast | 1.17.4.1 | - | -
R01072_REV_EXP_1: 5-phosphoribosylamine:diphosphate phospho-alpha-D-ribosyltransferase (glutamate-amidating) (reversible) | H2O, water + Glutamine + 5-Phosphoribosyl 1-pyrophosphate + 0.00689183 prot_G00437 -> Diphosphate, Pyrophosphate + Glutamate + 5-phospho-beta-D-ribosylaminium | chloroplast | 2.4.2.14 | ATShahdara_2G16260 | -
R01072_EXP_2: 5-phosphoribosylamine:diphosphate phospho-alpha-D-ribosyltransferase (glutamate-amidating) | Diphosphate, Pyrophosphate + Glutamate + 5-phospho-beta-D-ribosylaminium + 0.00679928 prot_G01050 -> H2O, water + Glutamine + 5-Phosphoribosyl 1-pyrophosphate | chloroplast | 2.4.2.14 | ATShahdara_4G41800 | -
R01072_REV_EXP_2: 5-phosphoribosylamine:diphosphate phospho-alpha-D-ribosyltransferase (glutamate-amidating) (reversible) | H2O, water + Glutamine + 5-Phosphoribosyl 1-pyrophosphate + 0.00679928 prot_G01050 -> Diphosphate, Pyrophosphate + Glutamate + 5-phospho-beta-D-ribosylaminium | chloroplast | 2.4.2.14 | ATShahdara_4G41800 | -
R01072_EXP_3: 5-phosphoribosylamine:diphosphate phospho-alpha-D-ribosyltransferase (glutamate-amidating) | Diphosphate, Pyrophosphate + Glutamate + 5-phospho-beta-D-ribosylaminium + 0.00647396 prot_G00983 -> H2O, water + Glutamine + 5-Phosphoribosyl 1-pyrophosphate | chloroplast | 2.4.2.14 | ATShahdara_4G45800 | -
R01072_REV_EXP_3: 5-phosphoribosylamine:diphosphate phospho-alpha-D-ribosyltransferase (glutamate-amidating) (reversible) | H2O, water + Glutamine + 5-Phosphoribosyl 1-pyrophosphate + 0.00647396 prot_G00983 -> Diphosphate, Pyrophosphate + Glutamate + 5-phospho-beta-D-ribosylaminium | chloroplast | 2.4.2.14 | ATShahdara_4G45800 | -
R01231: xanthosine-5'-phosphate:L-glutamine amido-ligase (AMP-forming) | H2O, water + Adenosine 5-triphosphate + Glutamine + Xanthosine 5'-phosphate + 0.447731 prot_standard -> Adenosine 5-monophosphate + Diphosphate, Pyrophosphate + Glutamate + 2 H+, proton + GMP | chloroplast | 6.3.5.2 | - | -
R04209: 1-(5-phospho-D-ribosyl)-5-amino-4-imidazolecarboxylate carboxy-lyase | H+, proton + 5-amino-1-(5-phosphonato-D-ribosyl)imidazolium-4-carboxylate + 0.209747 prot_G00521 -> 5-Aminoimidazole ribonucleotide + CO2, carbon dioxide | chloroplast | 4.1.1.21 | ATShahdara_2G35800 | -
R04209_REV: 1-(5-phospho-D-ribosyl)-5-amino-4-imidazolecarboxylate carboxy-lyase (reversible) | 5-Aminoimidazole ribonucleotide + CO2, carbon dioxide + 0.209747 prot_G00521 -> H+, proton + 5-amino-1-(5-phosphonato-D-ribosyl)imidazolium-4-carboxylate | chloroplast | 4.1.1.21 | ATShahdara_2G35800 | -
R01885: rxn01375 | H2O, water + ADP-ribose + 1.50063 prot_Q9SZ63 -> Adenosine 5-monophosphate + 2 H+, proton + alpha-D-Ribose 1-phosphate | chloroplast | 3.6.1.21 | At4g11980 | -
R01230: xanthosine-5'-phosphate:ammonia ligase (AMP-forming) | Adenosine 5-triphosphate + Xanthosine 5'-phosphate + Ammonia + 0.447731 prot_standard -> Adenosine 5-monophosphate + Diphosphate, Pyrophosphate + 2 H+, proton + GMP | chloroplast | 6.3.5.2 | - | -
R01137: ATP:dADP phosphotransferase | Adenosine 5-triphosphate + dADP + 0.00284732 prot_G01411 -> Adenosine 5-diphosphate + dATP | chloroplast | 2.7.4.6 | ATShahdara_5G61810 | -
R00429_EXP_1: ATP:GTP 3'-diphosphotransferase | Adenosine 5-triphosphate + Guanosine triphosphate + 0.174355 prot_Q9SYH1 -> Adenosine 5-monophosphate + Guanosine 3'-diphosphate 5'-triphosphate | chloroplast | 2.7.6.5 | At1g54130 | -
R00429_EXP_2: ATP:GTP 3'-diphosphotransferase | Adenosine 5-triphosphate + Guanosine triphosphate + 0.172887 prot_Q9LVJ3 -> Adenosine 5-monophosphate + Guanosine 3'-diphosphate 5'-triphosphate | chloroplast | 2.7.6.5 | At3g14050 | -
R00429_EXP_3: ATP:GTP 3'-diphosphotransferase | Adenosine 5-triphosphate + Guanosine triphosphate + 0.145621 prot_Q84R11 -> Adenosine 5-monophosphate + Guanosine 3'-diphosphate 5'-triphosphate | chloroplast | 2.7.6.5 | At3g17470 | -
R00429_EXP_4: ATP:GTP 3'-diphosphotransferase | Adenosine 5-triphosphate + Guanosine triphosphate + 0.215857 prot_F4JHA2 -> Adenosine 5-monophosphate + Guanosine 3'-diphosphate 5'-triphosphate | chloroplast | 2.7.6.5 | At4g02260 | -
R06974: formate:N1-(5-phospho-beta-D-ribosyl)glycinamide ligase (ADP-forming) | Adenosine 5-triphosphate + Formate + 5-phosphoribosylglycineamide + 0.447731 prot_standard -> Adenosine 5-diphosphate + Orthophosphate + H+, proton + 5-phosphoribosyl-formylglycinamide | chloroplast | 6.3.1.21 | - | -
R01083_EXP_1: N6-(1,2-dicarboxyethyl)AMP AMP-lyase (fumarate-forming) | adenylo-succinate + 1.83548 prot_G00000 -> Adenosine 5-monophosphate + Fumarate | chloroplast | 4.3.2.2 | ATShahdara_1G41430 | -
R01083_EXP_2: N6-(1,2-dicarboxyethyl)AMP AMP-lyase (fumarate-forming) | adenylo-succinate + 1.85419 prot_G01120 -> Adenosine 5-monophosphate + Fumarate | chloroplast | 4.3.2.2 | ATShahdara_4G25640 | -